Phospholipid Biosynthesis CL(15:0cycw5/19:0cycw7/15:0cycw5/14:0) (SMP0001200, PW001184)

Organism: Escherichia coli
Category: Metabolite Pathway / Metabolic

Summary:
Phospholipids are membrane components in E. coli. The major phospholipids of E. coli are phosphatidylethanolamine, phosphatidylglycerol, and cardiolipin. All phospholipids contain sn-glycerol-3-phosphate esterified with fatty acids at the sn-1 and sn-2 positions. The reaction starts from a glycerone phosphate (dihydroxyacetone phosphate) produced in glycolysis. The glycerone phosphate is transformed into an sn-glycerol 3-phosphate (glycerol 3 phosphate) by NADPH-driven glycerol-3-phosphate dehydrogenase. sn-Glycerol 3-phosphate is transformed to a 1-acyl-sn-glycerol 3-phosphate (lysophosphatidic acid). This can be achieved by an sn-glycerol-3-phosphate acyltransferase that interacts either with a long-chain acyl-CoA or with an acyl-[acp]. The 1-acyl-sn-glycerol 3-phosphate is transformed into a 1,2-diacyl-sn-glycerol 3-phosphate (phosphatidic acid) through a 1-acylglycerol-3-phosphate O-acyltransferase. This compound is then converted into a CPD-diacylglycerol through a CTP phosphatidate cytididyltransferase. CPD-diacylglycerol can be transformed either into an L-1-phosphatidylserine or an L-1-phosphatidylglycerol-phosphate through a phosphatidylserine synthase or a phosphatidylglycerophosphate synthase, respectively. The L-1-phosphatidylserine transforms into L-1-phosphatidylethanolamine through a phosphatidylserine decarboxylase. On the other hand, L-1-phosphatidylglycerol-phosphate gets transformed into an L-1-phosphatidyl-glycerol through a phosphatidylglycerophosphatase. These 2 products combine to produce a cardiolipin and an ethanolamine. The L-1 phosphatidyl-glycerol can also interact with cardiolipin synthase resulting in a glycerol and a cardiolipin.

Steps:
1. PS(19:iso/15:0cyclo) + Hydrogen Ion => PE(19:iso/15:0cyclo) + Carbon dioxide; enzyme: Phosphatidylserine decarboxylase proenzyme (psd)
2. Dihydroxyacetone phosphate + Hydrogen Ion + NADPH => NADP + Glycerol 3-phosphate; enzyme: glycerol-3-phosphate dehydrogenase (aerobic) (gpsA); EC 1.1.1.94
3. Acyl carrier protein (acpP) + Glycerol 3-phosphate => Acyl carrier protein (acpP) + LPA(18:1(9Z)/0:0); enzyme: Glycerol-3-phosphate acyltransferase (plsB)
4. LPA(18:1(9Z)/0:0) + Stearoyl-CoA => Coenzyme A + DG(19:1(9Z)/18:1(9Z)/0:0); enzyme: 1-acyl-sn-glycerol-3-phosphate acyltransferase (plsC)
5. Cytidine triphosphate + Hydrogen Ion + DG(19:1(9Z)/18:1(9Z)/0:0) => CDP-DG(19:1(9Z)/18:1(9Z)) + Pyrophosphate; enzyme: Phosphatidate cytidylyltransferase (cdsA)
6. CDP-DG(19:1(9Z)/18:1(9Z)) + Glycerol 3-phosphate => Cytidine monophosphate + Hydrogen Ion + PGP(18:1(9Z)/18:1(9Z)); enzyme: CDP-diacylglycerol--glycerol-3-phosphate 3-phosphatidyltransferase (pgsA)
7. CDP-DG(19:1(9Z)/18:1(9Z)) + L-Serine => Cytidine monophosphate + Hydrogen Ion + PS(19:iso/18:1(9Z)); enzyme: CDP-diacylglycerol--serine O-phosphatidyltransferase (pssA)
8. Acyl carrier protein (acpP) + LPA(18:1(9Z)/0:0) => Acyl carrier protein (acpP) + DG(19:1(9Z)/18:1(9Z)/0:0); enzyme: 1-acyl-sn-glycerol-3-phosphate acyltransferase (plsC)
9. Octadecenoyl-CoA (N-C18:1CoA) + Glycerol 3-phosphate => Coenzyme A + LPA(18:1(9Z)/0:0); enzyme: Glycerol-3-phosphate acyltransferase (plsB)
10. Water + PGP(15:0cyclo/14:0(3-OH)) => PG(15:0cyclo/14:0(3-OH)) + Phosphate; enzyme: phosphatidylglycerophosphatase (pgpB, pgpA); EC 3.1.3.27
11. PE(19:iso/15:0cyclo) + PG(15:0cyclo/14:0(3-OH)) => Ethanolamine + CL(15:0cyclo/19:0cycv8c/15:0cyclo/14:0); enzyme: cardiolipin synthase c (clsC)

Linked pathways:
glycolysis and pyruvate dehydrogenase (SMP00807)

Proteins:
1-acyl-sn-glycerol-3-phosphate acyltransferase (plsC, P26647); Glycerol-3-phosphate dehydrogenase [NAD(P)+] (gpsA, P0A6S7); Phosphatidylglycerophosphatase A (pgpA, P18200); CDP-diacylglycerol--serine O-phosphatidyltransferase (pssA, P23830); Acyl carrier protein (acpP, P0A6A8); Glycerol-3-phosphate acyltransferase (plsB, P0A7A7); CDP-diacylglycerol--glycerol-3-phosphate 3-phosphatidyltransferase (pgsA, P0ABF8); cardiolipin synthase c (clsC, P75919); Phosphatidate cytidylyltransferase (cdsA, P0ABG1); Phosphatidylserine decarboxylase proenzyme (psd, P0A8K1); Phosphatidylglycerophosphatase B (pgpB, P0A924)

Metabolites:
CDP-DG(19:1(9Z)/18:1(9Z)); CL(15:0cyclo/19:0cycv8c/15:0cyclo/14:0); Carbon dioxide; Coenzyme A; Cytidine monophosphate; Cytidine triphosphate; DG(19:1(9Z)/18:1(9Z)/0:0); Dihydroxyacetone phosphate; Ethanolamine; Glycerol 3-phosphate; Hydrogen Ion; L-Serine; LPA(18:1(9Z)/0:0); NADP; NADPH; Octadecenoyl-CoA (N-C18:1CoA); PE(19:iso/15:0cyclo); PG(15:0cyclo/14:0(3-OH)); PGP(15:0cyclo/14:0(3-OH)); PGP(18:1(9Z)/18:1(9Z)); PS(19:iso/15:0cyclo); PS(19:iso/18:1(9Z)); Phosphate; Pyrophosphate; Stearoyl-CoA; Water

References:
PMID 26443744, PMID 8041620, PMID 9278503, PMID 16738553, PMID 10074094, PMID 6251087, PMID 6997313, PMID 1557036, PMID 2995358, PMID 2002065, PMID 9205837, PMID 3042771, PMID 7610040, PMID 3003065, PMID 8195097, PMID 9097040, PMID 2846511, PMID 8940025